beta-Alanine metabolism - Enterobacter cloacae subsp. dissolvens SDM
KEGG pathway enl00410
Organism: Enterobacter cloacae subsp. dissolvens SDM (Prokaryotes > Bacteria > Enterobacteria > Enterobacter)
Genes are placed on KEGG's reference pathway by orthology. The organism may not use every step.
Only part of this genome's gene assignments is listed here.
Class: Metabolism > Metabolism of other amino acids

Reactions
  Propenoyl-CoA <=> 3-Hydroxypropionyl-CoA. 3-Hydroxypropionyl-CoA <=> Propenoyl-CoA + H2O (R03045, EC 4.2.1.17). Catalysed by enoyl-CoA hydratase: A3UG_10365; 3-hydroxyacyl-CoA dehydrogenase / enoyl-CoA hydratase / 3-hydroxybutyryl-CoA epimerase: fadJ (A3UG_16295); 3-hydroxyacyl-CoA dehydrogenase / enoyl-CoA hydratase / 3-hydroxybutyryl-CoA epimerase / enoyl-CoA isomerase: fadB (A3UG_21950).
  3-Oxopropanoate => Acetyl-CoA. 3-Oxopropanoate + CoA + NAD+ <=> Acetyl-CoA + CO2 + NADH + H+ (R00705, EC 1.2.1.18, 1.2.1.27). Catalysed by malonate-semialdehyde dehydrogenase (acetylating) / methylmalonate-semialdehyde dehydrogenase: A3UG_16795.
  3-Oxopropanoate => Acetyl-CoA. 3-Oxopropanoate + CoA + NADP+ <=> Acetyl-CoA + CO2 + NADPH + H+ (R00706, EC 1.2.1.18). Catalysed by malonate-semialdehyde dehydrogenase (acetylating) / methylmalonate-semialdehyde dehydrogenase: A3UG_16795.
  beta-Alanine <=> 3-Oxopropanoate. beta-Alanine + 2-Oxoglutarate <=> 3-Oxopropanoate + L-Glutamate (R00908, EC 2.6.1.19). Catalysed by 4-aminobutyrate aminotransferase: A3UG_09995, A3UG_21425.
  beta-Alanine => Pantothenate. ATP + (R)-Pantoate + beta-Alanine <=> AMP + Diphosphate + Pantothenate (R02473, EC 6.3.2.1). Catalysed by pantoate--beta-alanine ligase: panC (A3UG_03925).
  3-Aminopropanal => beta-Alanine. 3-Aminopropanal + NAD+ + H2O <=> beta-Alanine + NADH + H+ (R00904, EC 1.2.1.3). Catalysed by aldehyde dehydrogenase (NAD+): A3UG_02880.
  4-Aminobutyraldehyde => 4-Aminobutanoate. 4-Aminobutyraldehyde + NAD+ + H2O <=> 4-Aminobutanoate + NADH + H+ (R02549, EC 1.2.1.3). Catalysed by aldehyde dehydrogenase (NAD+): A3UG_02880.
  1,3-Diaminopropane => 3-Aminopropanal. 1,3-Diaminopropane + Oxygen + H2O <=> 3-Aminopropanal + Ammonia + Hydrogen peroxide (R03139, EC 1.4.3.21). Catalysed by primary-amine oxidase: tynA (A3UG_10315).
